Peptidoglycan biosynthesis in Micrococcus luteus
Subsystem of Micrococcus_SEED_model (itsamit/GCM), a genome-scale metabolic model of Micrococcus luteus. It holds 7 reactions and 6 genes.
The model file names no subsystems; reactions are grouped by the subsystem or pathway that their identifiers have in BiGG, VMH, KEGG or MetaCyc, so a group may be only a fragment of its pathway.

reaction | equation | compartment | EC | gene rule | PMID
rxn02009_c0: UDP N acetylmuramoyl L alanyl D glutamate L lysine gamma ligase ADP forming | ATP + L-Lysine + UDP-N-acetylmuramoyl-L-alanyl-D-glutamate <=> ADP + Phosphate + H+ + UDP-N-acetylmuramoyl-L-alanyl-D-glutamyl-L-lysine | cytosol_0 | 6.3.2.7 | fig|6666666.1000594.peg.1633 | -
rxn03901_c0: Undecaprenyl-diphosphate phosphohydrolase | H2O + Bactoprenyl => Phosphate + 2 H+ + Undecaprenylphosphate | cytosol_0 | 3.6.1.27 | fig|6666666.1000594.peg.2109 | -
rxn03903_c0: UDPMurAcoyl L Ala D gamma Glu L Lys D Ala D Ala undecaprenyl phosphate phospho N acetylmuramoyl pentapeptide transferase | Undecaprenylphosphate + UDPMurAc(oyl-L-Ala-D-gamma-Glu-L-Lys-D-Ala-D-Ala) <=> UMP + MurAc(oyl-L-Ala-D-gamma-Glu-L-Lys-D-Ala-D-Ala)-diphospho- | cytosol_0 | 2.7.8.13 | fig|6666666.1000594.peg.1917 | -
rxn03904_c0: UDP N acetylmuramoyl L alanyl gamma D glutamyl meso 2 6 diaminopimeloyl D alanyl D alanine undecaprenyl phosphate phospho N acetylmuramoyl pentapeptide transferase | Undecaprenylphosphate + UDP-N-acetylmuramoyl-L-alanyl-D-glutamyl-6-carboxy-L-lysyl-D-alanyl- <=> UMP + Undecaprenyl-diphospho-N-acetylmuramoyl-L-alanyl-D-glutamyl-meso-2-6-diaminopimeloyl-D-alanyl-D-alanine | cytosol_0 | 2.7.8.13 | fig|6666666.1000594.peg.1917 | -
rxn03408_c0: UDP N acetyl D glucosamine undecaprenyl diphospho N acetylmuramoyl L alanyl gamma D glutamyl meso 2 6 diaminopimeloyl D alanyl D alanine 4 beta N acetylglucosaminlytransferase | UDP-N-acetylglucosamine + Undecaprenyl-diphospho-N-acetylmuramoyl-L-alanyl-D-glutamyl-meso-2-6-diaminopimeloyl-D-alanyl-D-alanine <=> UDP + Undecaprenyl-diphospho-N-acetylmuramoyl--N-acetylglucosamine-L-ala-D-glu-meso-2-6-diaminopimeloyl-D-ala-D-ala | cytosol_0 | 2.4.1.227 | fig|6666666.1000594.peg.1920 | -
rxn03933_c0: UDP N acetyl D glucosamine N acetyl alpha D muramyloyl L Ala gamma D Glu L Lys D Ala D Ala diphosphoundecaprenol 4 beta N acetylglucosaminlytransferase | UDP-N-acetylglucosamine + MurAc(oyl-L-Ala-D-gamma-Glu-L-Lys-D-Ala-D-Ala)-diphospho- <=> UDP + Undecaprenyl-diphospho-N-acetylmuramoyl-(N-acetylglucosamine)-L-alanyl-gamma-D-glutamyl-L-lysyl-D-alanyl-D-alanine | cytosol_0 | 2.4.1.227 | fig|6666666.1000594.peg.1920 | -
rxn03407_c0: Undecaprenyl diphospho N acetylmuramoyl N acetylglucosamine L alanyl gamma D glutamyl L lysyl D alanyl D alanine ammonia ligase ADP forming | ATP + NH3 + Undecaprenyl-diphospho-N-acetylmuramoyl-(N-acetylglucosamine)-L-alanyl-gamma-D-glutamyl-L-lysyl-D-alanyl-D-alanine => ADP + Phosphate + H+ + Undecaprenyl-diphospho-N-acetylmuramoyl-(N-acetylglucosamine)-L-alanyl-D-isoglutaminyl-L-lysyl-D-alanyl-D-alanine | cytosol_0 | 6.3.5.- | fig|6666666.1000594.peg.1940 or fig|6666666.1000594.peg.1937 | -